# Cardiolipin Biosynthesis CL(i-13:0/i-20:0/i-22:0/i-21:0) (SMP0059816, PW060760)

Organism: Homo sapiens
Category: Disease

## Summary
Cardiolipin (CL) is an important component of the inner mitochondrial membrane where it constitutes about 20% of the total lipid composition. It is essential for the optimal function of numerous enzymes that are involved in mitochondrial energy metabolism. (Wikipedia) Cardiolipin biosynthesis occurs mainly in the mitochondria, but there also exists an alternative synthesis route for CDP-diacylglycerol that takes place in the endoplasmic reticulum. This second route may supplement this pathway. All membrane-localized enzymes are coloured dark green in the image. First, dihydroxyacetone phosphate (or glycerone phosphate) from glycolysis is used by the cytosolic enzyme glycerol-3-phosphate dehydrogenase [NAD(+)] to synthesize sn-glycerol 3-phosphate. Second, the mitochondrial outer membrane enzyme glycerol-3-phosphate acyltransferase esterifies an acyl-group to the sn-1 position of sn-glycerol 3-phosphate to form 1-acyl-sn-glycerol 3-phosphate (lysophosphatidic acid or LPA). Third, the enzyme 1-acyl-sn-glycerol-3-phosphate acyltransferase converts LPA into phosphatidic acid (PA or 1,2-diacyl-sn-glycerol 3-phosphate) by esterifying an acyl-group to the sn-2 position of the glycerol backbone. PA is then transferred to the inner mitochondrial membrane to continue cardiolipin synthesis. Fourth, magnesium-dependent phosphatidate cytidylyltransferase catalyzes the conversion of PA into CDP-diacylglycerol. Fifth, CDP-diacylglycerol--glycerol-3-phosphate 3-phosphatidyltransferase synthesizes phosphatidylglycerophosphate (PGP). Sixth, phosphatidylglycerophosphatase and protein-tyrosine phosphatase dephosphorylates PGP to form phosphatidylglycerol (PG). Last, cardiolipin synthase catalyzes the synthesis of cardiolipin by transferring a phosphatidyl group from a second CDP-diacylglycerol to PG. It requires a divalent metal cation cofactor. Newly synthesized cardiolipins undergo remodeling, a process carried out by the enzyme tafazzin. A mutated tafazzin gene disrupts this post-synthetic remodeling and causes Barth syndrome (BTHS), an X-linked human disease (PMID: 16973164). BTHS patients seem to lack acyl specificity and consequently, many potential cardiolipin species can exist (PMID: 16226238).

## Proteins
Phosphatidate cytidylyltransferase 2 (CDS2, O95674); Cardiolipin synthase (CRLS1, Q9UJA2); CDP-diacylglycerol--glycerol-3-phosphate 3-phosphatidyltransferase, mitochondrial (PGS1, Q32NB8); Glycerol-3-phosphate acyltransferase 1, mitochondrial (GPAM, Q9HCL2); Glycerol-3-phosphate dehydrogenase [NAD(+)], cytoplasmic (GPD1, P21695); Phosphatidylglycerophosphatase and protein-tyrosine phosphatase 1 (PTPMT1, Q8WUK0); 1-acyl-sn-glycerol-3-phosphate acyltransferase epsilon (AGPAT5, Q9NUQ2)

## Metabolites
CDP-DG(i-13:0/i-20:0); CDP-DG(i-22:0/i-21:0); CL(i-13:0/i-20:0/i-22:0/i-21:0); Coenzyme A; Cytidine monophosphate; Cytidine triphosphate; Dihydroxyacetone phosphate; Glycerol 3-phosphate; Hydrogen Ion; Isoeicosanoyl-CoA; Isotridecanoyl-CoA; LPA(i-13:0/0:0); NAD; NADH; PA(i-13:0/i-20:0); PG(i-13:0/i-20:0); PGP(i-13:0/i-20:0); Phosphate; Pyrophosphate; Water

## Reactions and transport
1. NADH + Dihydroxyacetone phosphate + Hydrogen Ion => NAD + Glycerol 3-phosphate; catalyst: Glycerol-3-phosphate dehydrogenase [NAD(+)], cytoplasmic (GPD1)
2. Isotridecanoyl-CoA + Glycerol 3-phosphate => Coenzyme A + LPA(i-13:0/0:0); catalyst: Glycerol-3-phosphate acyltransferase 1, mitochondrial (GPAM)
3. LPA(i-13:0/0:0) + Isoeicosanoyl-CoA => Coenzyme A + PA(i-13:0/i-20:0); catalyst: 1-acyl-sn-glycerol-3-phosphate acyltransferase epsilon (AGPAT5)
4. Cytidine triphosphate + PA(i-13:0/i-20:0) => CDP-DG(i-13:0/i-20:0) + Pyrophosphate; catalyst: Phosphatidate cytidylyltransferase 2 (CDS2); EC 2.7.7.41
5. CDP-DG(i-13:0/i-20:0) + Glycerol 3-phosphate => Cytidine monophosphate + PGP(i-13:0/i-20:0); catalyst: CDP-diacylglycerol--glycerol-3-phosphate 3-phosphatidyltransferase, mitochondrial (PGS1); EC 2.7.8.5
6. Water + PGP(i-13:0/i-20:0) => PG(i-13:0/i-20:0) + Phosphate; catalyst: Phosphatidylglycerophosphatase and protein-tyrosine phosphatase 1 (PTPMT1)
7. PG(i-13:0/i-20:0) + CDP-DG(i-22:0/i-21:0) => Cytidine monophosphate + CL(i-13:0/i-20:0/i-22:0/i-21:0); catalyst: Cardiolipin synthase (CRLS1)

## Linked pathways
Glycolysis via Dihydroxyacetone phosphate

## References
PMID 16678169, PMID 21173190, PMID 22409430, PMID 18238778, PMID 16460752, PMID 24549054, PMID 7772607, PMID 14702039, PMID 17974005